lista-GEM (LabFisUFV/lista-GEM): Valine, leucine and isoleucine biosynthesis
Organism: an organism or community that the file does not name
22 reactions and 12 genes.
The model file names no subsystems; reactions are grouped by the subsystem or pathway that their identifiers have in BiGG, VMH, KEGG or MetaCyc, so a group may be only a fragment of its pathway.

1. 2-oxo-4-methyl-3-carboxypentanoate decarboxylation, EC 2.6.1.42
   (2S)-2-isopropyl-3-oxosuccinate + H+ → 4-methyl-2-oxopentanoate + CO2  (mitochondrion)
   Genes: ODQ72828.1 or ODQ75243.1
   Note: Included by getModelFromHomology

2. leucine transaminase, EC 2.6.1.42
   2-oxoglutarate + L-leucine ⇌ 4-methyl-2-oxopentanoate + L-glutamate  (mitochondrion)
   Genes: ODQ72828.1 or ODQ75243.1
   Note: Included by getModelFromHomology

3. isoleucine transaminase, EC 2.6.1.42
   2-oxoglutarate + L-isoleucine ⇌ (S)-3-methyl-2-oxopentanoate + L-glutamate  (mitochondrion)
   Genes: ODQ72828.1 or ODQ75243.1
   Note: Included by getModelFromHomology

4. valine transaminase, mitochondiral, EC 2.6.1.42
   2-oxoglutarate + L-valine ⇌ 3-methyl-2-oxobutanoate + L-glutamate  (mitochondrion)
   Genes: ODQ72828.1 or ODQ75243.1
   Note: Included by getModelFromHomology

5. 2-isopropylmalate synthase, EC 2.3.3.13
   3-methyl-2-oxobutanoate + acetyl-CoA + H2O → 2-isopropylmalate + CoA + H+  (mitochondrion)
   Genes: ODQ71171.1
   Note: Included by getModelFromHomology

6. 3-isopropylmalate dehydratase, EC 4.2.1.33
   (2R,3S)-3-isopropylmalate ⇌ 2-isopropylmaleic acid + H2O  (cytoplasm)
   Genes: ODQ71108.1
   Note: Included by getModelFromHomology

7. 2-isopropylmalate hydratase, EC 4.2.1.33
   2-isopropylmaleic acid + H2O ⇌ 2-isopropylmalate  (cytoplasm)
   Genes: ODQ71108.1
   Note: Included by getModelFromHomology

8. 3-isopropylmalate dehydrogenase, EC 1.1.1.85
   (2R,3S)-3-isopropylmalate + NAD → (2S)-2-isopropyl-3-oxosuccinate + H+ + NADH  (cytoplasm)
   Genes: ODQ68909.1 or ODQ74100.1
   Note: Included by getModelFromHomology

9. 2-oxo-4-methyl-3-carboxypentanoate decarboxylation, EC 2.6.1.42
   (2S)-2-isopropyl-3-oxosuccinate + H+ → 4-methyl-2-oxopentanoate + CO2  (cytoplasm)
   Genes: ODQ72828.1 or ODQ75243.1
   Note: Included by getModelFromHomology

10. leucine transaminase, EC 2.6.1.42
   2-oxoglutarate + L-leucine ⇌ 4-methyl-2-oxopentanoate + L-glutamate  (cytoplasm)
   Genes: ODQ72828.1 or ODQ75243.1
   Note: Included by getModelFromHomology

11. isoleucine transaminase, EC 2.6.1.42
   2-oxoglutarate + L-isoleucine ⇌ (S)-3-methyl-2-oxopentanoate + L-glutamate  (cytoplasm)
   Genes: ODQ72828.1 or ODQ75243.1
   Note: Included by getModelFromHomology

12. valine transaminase, EC 2.6.1.42
   2-oxoglutarate + L-valine ⇌ 3-methyl-2-oxobutanoate + L-glutamate  (cytoplasm)
   Genes: ODQ72828.1 or ODQ75243.1
   Note: Included by getModelFromHomology

13. 2-isopropylmalate synthase, EC 2.3.3.13
   3-methyl-2-oxobutanoate + acetyl-CoA + H2O → 2-isopropylmalate + CoA + H+  (cytoplasm)
   Genes: ODQ71171.1
   Note: Included by getModelFromHomology

14. acetolactate synthase, EC 2.2.1.6
   H+ + 2 pyruvate → 2-acetyllactic acid + CO2  (mitochondrion)
   Genes: (ODQ72120.1 and ODQ76162.1) or ODQ76162.1
   Note: Included by getModelFromHomology

15. acetohydroxy acid isomeroreductase, EC 1.1.1.86
   2-acetyllactic acid + H+ + NADPH → (R)-2,3-dihydroxy-3-methylbutanoate + NADP(+)  (mitochondrion)
   Genes: ODQ74361.1
   Note: Included by getModelFromHomology

16. dihydroxy-acid dehydratase (2,3-dihydroxy-3-methylbutanoate), EC 4.2.1.9
   (R)-2,3-dihydroxy-3-methylbutanoate → 3-methyl-2-oxobutanoate + H2O  (mitochondrion)
   Genes: ODQ69780.1
   Note: Included by getModelFromHomology

17. L-serine deaminase, EC 4.3.1.17, 4.3.1.19
   L-serine → ammonium + pyruvate  (cytoplasm)
   Genes: ODQ69765.1 or ODQ72615.1
   Note: Included by getModelFromHomology

18. L-threonine deaminase, EC 4.3.1.17, 4.3.1.19
   L-threonine → 2-oxobutanoate + ammonium  (cytoplasm)
   Genes: ODQ69765.1 or ODQ72615.1
   Note: Included by getModelFromHomology

19. L-threonine deaminase, EC 4.3.1.19
   L-threonine → 2-oxobutanoate + ammonium  (mitochondrion)
   Genes: ODQ69765.1
   Note: Included by getModelFromHomology

20. 2-aceto-2-hydroxybutanoate synthase, EC 2.2.1.6
   2-oxobutanoate + H+ + pyruvate → (S)-2-acetyl-2-hydroxybutanoate + CO2  (mitochondrion)
   Genes: (ODQ72120.1 and ODQ76162.1) or ODQ76162.1
   Note: Included by getModelFromHomology

21. ketol-acid reductoisomerase (2-aceto-2-hydroxybutanoate), EC 1.1.1.86
   (S)-2-acetyl-2-hydroxybutanoate + H+ + NADPH → (2R,3R)-2,3-dihydroxy-3-methylpentanoate + NADP(+)  (mitochondrion)
   Genes: ODQ74361.1
   Note: Included by getModelFromHomology

22. dihydroxy-acid dehydratase (2,3-dihydroxy-3-methylpentanoate), EC 4.2.1.9
   (2R,3R)-2,3-dihydroxy-3-methylpentanoate → (S)-3-methyl-2-oxopentanoate + H2O  (mitochondrion)
   Genes: ODQ69780.1
   Note: Included by getModelFromHomology